One subsystem of merlinH99 (sysyboom/iCNG99), a genome-scale metabolic model of an organism or community that the file does not name: 7 reactions and 7 genes.

- Orthophosphate + NAD+ + D-Glyceraldehyde 3-phosphate <=> H+ + NADH + 3-Phospho-D-glyceroyl phosphate in the system. D-Glyceraldehyde 3-phosphate + Orthophosphate + NAD+ <=> 3-Phospho-D-glyceroyl phosphate + NADH + H+ (EC 1.2.1.12, 1.2.1.59), encoded by XP_012050787.
- Acetate + ATP <=> ADP + Acetyl phosphate in the system. ATP + Acetate <=> ADP + Acetyl phosphate (EC 2.7.2.15, 2.7.2.1), encoded by XP_012053491.
- Isocitrate => Succinate + Glyoxylate in the system. Isocitrate => Succinate + Glyoxylate (EC 4.1.3.1), encoded by XP_012048837.
- L-Glutamate + H2O + NADP+ <=> 2-Oxoglutarate + H+ + NADPH + Ammonia in the system. L-Glutamate + NADP+ + H2O <=> 2-Oxoglutarate + Ammonia + NADPH + H+ (EC 1.4.1.4, 1.4.1.13, 1.4.1.3), encoded by XP_012052614.
- D-Ribose 5-phosphate <=> D-Ribulose 5-phosphate in the system. D-Ribose 5-phosphate <=> D-Ribulose 5-phosphate (EC 5.3.1.6), encoded by XP_012049515 or XP_012046989.
- Acetate + ATP + CoA <=> Acetyl-CoA + Diphosphate + AMP in the system. ATP + Acetate + CoA <=> AMP + Diphosphate + Acetyl-CoA (EC 6.2.1.1), encoded by XP_012046967.
- Glutathione + Formaldehyde <=> S-(Hydroxymethyl)glutathione in the system. Glutathione + Formaldehyde <=> S-(Hydroxymethyl)glutathione (EC 4.4.1.22), no gene assigned.

Subsystem: Carbon metabolism